AGORA2 Bacillus cereus VDM006: Fatty acid oxidation
Organism: Bacillus cereus VDM006
13 reactions and 27 genes.

1. acetyl-CoA C-acyltransferase (butanoyl-CoA) (r) (ACACT2r), EC 2.3.1.16
   Acetyl-CoA + Butanoyl-CoA <-> 3-Oxohexanoyl-CoA + CoA  (cytosol)
   Genes: KOW_RS01755 or (KOW_RS00135 or KOW_RS17700 or WP_016131078.1 or KOW_RS23540 or KOW_RS20330) or (KOW_RS23540 or WP_016116683.1 or KOW_RS20330 or WP_016131803.1 or WP_016112708.1 or KOW_RS00135 or WP_016131907.1 or KOW_RS17700)
   MetaNetX MNXR343

2. acetyl-CoA C-acyltransferase (hexanoyl-CoA) (r) (ACACT3r), EC 2.3.1.16
   Acetyl-CoA + Hexanoyl-CoA (n-C6:0CoA) <-> 3-Oxooctanoyl-CoA + CoA  (cytosol)
   Genes: KOW_RS01755 or (WP_016131078.1 or KOW_RS00135 or KOW_RS17700 or KOW_RS20330 or KOW_RS23540)
   MetaNetX MNXR344

3. acetyl-CoA C-acyltransferase (octanoyl-CoA) (r) (ACACT4r), EC 2.3.1.16
   Acetyl-CoA + Octanoyl-CoA (n-C8:0CoA) <-> 3-Oxodecanoyl-CoA + CoA  (cytosol)
   Genes: KOW_RS01755 or (KOW_RS00135 or KOW_RS17700 or WP_016131078.1 or KOW_RS23540 or KOW_RS20330)
   MetaNetX MNXR345

4. acetyl-CoA C-acyltransferase (decanoyl-CoA) (r) (ACACT5r), EC 2.3.1.16
   Acetyl-CoA + Decanoyl-CoA (n-C10:0CoA) <-> 3-Oxododecanoyl-CoA + CoA  (cytosol)
   Genes: KOW_RS01755 or (KOW_RS23540 or KOW_RS20330 or KOW_RS17700 or KOW_RS00135 or WP_016131078.1)
   MetaNetX MNXR346

5. acetyl-CoA C-acyltransferase (dodecanoyl-CoA) (r) (ACACT6r), EC 2.3.1.16
   Acetyl-CoA + Dodecanoyl-CoA (n-C12:0CoA) <-> 3-Oxotetradecanoyl-CoA + CoA  (cytosol)
   Genes: KOW_RS01755 or (KOW_RS23540 or KOW_RS20330 or KOW_RS00135 or KOW_RS17700 or WP_016131078.1)
   MetaNetX MNXR347

6. acetyl-CoA C-acyltransferase (tetradecanoyl-CoA) (r) (ACACT7r), EC 2.3.1.16
   Acetyl-CoA + Tetradecanoyl-CoA (n-C14:0CoA) <-> 3-oxopalmitoyl-CoA(4-) + CoA  (cytosol)
   Genes: KOW_RS01755 or (WP_016131078.1 or KOW_RS00135 or KOW_RS17700 or KOW_RS20330 or KOW_RS23540)
   MetaNetX MNXR348

7. Acetyl Coenzyme A Carboxylase (ACCOAC), EC 6.4.1.2
   Acetyl-CoA + ATP + Bicarbonate -> ADP + H+ + Malonyl-CoA + phosphate  (cytosol)
   Genes: KOW_RS26690 or KOW_RS02995 or KOW_RS06390
   Rhea 11311; KEGG R00742; MetaNetX MNXR95219

8. Malonyl Coenzyme A-Acp Transacylase (MCOATA), EC 2.3.1.85
   acyl carrier protein + Malonyl-CoA <-> CoA + Malonyl-[acyl-carrier protein]  (cytosol)
   Genes: WP_016115975.1 or KOW_RS19435
   MetaNetX MNXR35619

9. Acetyl Coenzyme A Acp Transacylase (ACOATA), EC 2.3.1.38
   acyl carrier protein + Acetyl-CoA <-> Acetyl-ACP + CoA  (cytosol)
   Genes: (KOW_RS05515 or KOW_RS16565) and (KOW_RS05520 or KOW_RS15125)
   MetaNetX MNXR35617

10. (3S)-3-Hydroxyacyl-CoA:NAD+ oxidoreductase (HACLCOAOR)
   (S)-3-Hydroxyacyl-CoA + NAD+ <-> 3-Oxoacyl-CoA + H+ + NADH  (cytosol)
   Genes: KOW_RS00140 or KOW_RS23545

11. (3R)-3-Hydroxyacyl-CoA:NADP+ oxidoreductase (HACOAOR)
   NADP+ + (R)-3-Hydroxyacyl-CoA <-> 3-Oxoacyl-CoA + H+ + NADPH  (cytosol)
   Genes: KOW_RS06215 or WP_016131263.1

12. (S)-3-Hydroxybutanoyl-CoA:NADP+ oxidoreductase (HBCOAOR)
   3-Hydroxybutanoyl-CoA + NADP+ <-> Acetoacetyl-CoA + 2 H+ + NADPH  (cytosol)
   Genes: KOW_RS23545 or KOW_RS01750 or WP_006096674.1

13. Palmitoyl-CoA:retinol O-acyltransferase (PCOAAT)
   O2 + Palmitoyl-CoA (n-C16:0CoA) + All-trans-Retinol -> Retinyl Palmitate + CoA + H2O  (cytosol)
   Genes: WP_016112741.1 or KOW_RS01940

Genes: KOW_RS01755, KOW_RS00135, KOW_RS17700, WP_016131078.1, KOW_RS23540, KOW_RS20330, WP_016116683.1, WP_016131803.1, WP_016112708.1, WP_016131907.1, KOW_RS26690, KOW_RS02995, KOW_RS06390, KOW_RS05515, KOW_RS16565, KOW_RS05520, KOW_RS15125, KOW_RS00140, KOW_RS23545, KOW_RS06215, WP_016131263.1, KOW_RS01750, WP_006096674.1, WP_016115975.1, KOW_RS19435, WP_016112741.1, KOW_RS01940